One subsystem of model (lightning-sagar/NRNB_demo), a genome-scale metabolic model of an organism or community that the file does not name: 8 reactions and 10 genes.
The model file names no subsystems; reactions are grouped by the subsystem or pathway that their identifiers have in BiGG, VMH, KEGG or MetaCyc, so a group may be only a fragment of its pathway.

- Glycolaldehyde + H2O + NAD+ -> Glycolate + 2 H+ + NADH in the cytosol. Glycolaldehyde dehydrogenase (EC 1.2.1.21), encoded by NC_000913_3_1391.
- 5-Formyltetrahydrofolate + H+ -> H2O + 5,10-Methenyltetrahydrofolate in the cytosol. Aminomethyltransferase (EC 2.1.2.10), encoded by NC_000913_3_2860.
- H2O + 5,10-Methenyltetrahydrofolate <-> 10-Formyltetrahydrofolate + H+ in the cytosol. Methenyltetrahydrofolate cyclohydrolase (EC 1.5.1.15, 3.5.4.9), encoded by NC_000913_3_518.
- 10-Formyltetrahydrofolate + H2O -> Formate + H+ + 5,6,7,8-Tetrahydrofolate in the cytosol. Formyltetrahydrofolate deformylase (EC 3.5.1.10), encoded by NC_000913_3_1204.
- Glycine + NAD+ + 5,6,7,8-Tetrahydrofolate -> CO2 + 5,10-Methylenetetrahydrofolate + NADH + Ammonium in the cytosol. Glycine Cleavage System (EC 1.4.4.2, 1.8.1.4, 2.1.2.10), encoded by NC_000913_3_111 or (NC_000913_3_111 and NC_000913_3_2852) or (NC_000913_3_111 and NC_000913_3_2852 and NC_000913_3_2853 and NC_000913_3_2854).
- 5,10-Methylenetetrahydrofolate + NADP+ <-> 5,10-Methenyltetrahydrofolate + NADPH in the cytosol. Methylenetetrahydrofolate dehydrogenase (NADP) (EC 1.5.1.5), encoded by NC_000913_3_518.
- H2O + 5,10-Methenyltetrahydrofolate -> 5-Formyltetrahydrofolate + H+ in the cytosol. Tetrahydrofolate aminomethyltransferase (EC 2.1.2.10), encoded by NC_000913_3_2518.
- 2 H+ + 5,10-Methylenetetrahydrofolate + NADH -> 5-Methyltetrahydrofolate + NAD+ in the cytosol. 5,10-methylenetetrahydrofolate reductase (NADH) (EC 1.5.1.20), encoded by NC_000913_3_3862.

Subsystem: Folate Metabolism